Cardiolipin Biosynthesis CL(18:0/16:1(9Z)/22:6(4Z,7Z,10Z,13Z,16Z,19Z)/18:0) (SMP0078206, PW079222)

Organism: Bos taurus
Category: Metabolic

Steps:
1. NADH + Dihydroxyacetone phosphate + Hydrogen Ion => NAD + Glycerol 3-phosphate; enzyme: Glycerol-3-phosphate dehydrogenase [NAD(+)], cytoplasmic (GPD1)
2. Stearoyl-CoA + Glycerol 3-phosphate => Coenzyme A + LPA(18:0/0:0); enzyme: Dihydroxyacetone phosphate acyltransferase (GNPAT)
3. LPA(18:0/0:0) + Palmitoleyl-CoA => Coenzyme A + PA(18:0/16:1(9Z)); enzyme: 1-acyl-sn-glycerol-3-phosphate acyltransferase delta (AGPAT4)
4. Transport: PA(18:0/16:1(9Z)) [Mitochondrial Outer Membrane] => PA(18:0/16:1(9Z)) [Mitochondrial Inner Membrane]
5. Cytidine triphosphate + PA(18:0/16:1(9Z)) => Pyrophosphate + CDP-DG(18:0/16:1(9Z)); enzyme: Phosphatidate cytidylyltransferase 2 (CDS2); EC 2.7.7.41
6. CDP-DG(18:0/16:1(9Z)) + Glycerol 3-phosphate => Cytidine monophosphate + PGP(18:0/16:1(9Z)); enzyme: CDP-diacylglycerol--glycerol-3-phosphate 3-phosphatidyltransferase, mitochondrial (PGS1); EC 2.7.8.5
7. Water + PGP(18:0/16:1(9Z)) => PG(18:0/16:1(9Z)) + Phosphate; enzyme: Protein tyrosine phosphatase, mitochondrial 1 (PTPMT1)
8. PG(18:0/16:1(9Z)) + CDP-DG(22:6(4Z,7Z,10Z,13Z,16Z,19Z)/18:0) => Cytidine monophosphate + CL(18:0/16:1(9Z)/22:6(4Z,7Z,10Z,13Z,16Z,19Z)/18:0); enzyme: CRLS1 protein (CRLS1)

Linked pathways:
Glycolysis via Dihydroxyacetone phosphate

Proteins:
Glycerol-3-phosphate dehydrogenase [NAD(+)], cytoplasmic (GPD1, Q5EA88); Phosphatidate cytidylyltransferase 2 (CDS2, A0JNC1); Dihydroxyacetone phosphate acyltransferase (GNPAT, A4IF87); CDP-diacylglycerol--glycerol-3-phosphate 3-phosphatidyltransferase, mitochondrial (PGS1, Q2KJ28); CRLS1 protein (CRLS1, A5PJS7); Protein tyrosine phosphatase, mitochondrial 1 (PTPMT1, Q2NKZ7); 1-acyl-sn-glycerol-3-phosphate acyltransferase delta (AGPAT4, Q5E9R2)

Metabolites:
CDP-DG(18:0/16:1(9Z)); CDP-DG(22:6(4Z,7Z,10Z,13Z,16Z,19Z)/18:0); CL(18:0/16:1(9Z)/22:6(4Z,7Z,10Z,13Z,16Z,19Z)/18:0); Coenzyme A; Cytidine monophosphate; Cytidine triphosphate; Dihydroxyacetone phosphate; Glycerol 3-phosphate; Hydrogen Ion; LPA(18:0/0:0); NAD; NADH; PA(18:0/16:1(9Z)); PG(18:0/16:1(9Z)); PGP(18:0/16:1(9Z)); Palmitoleyl-CoA; Phosphate; Pyrophosphate; Stearoyl-CoA; Water

Summary:
Cardiolipin (CL) is an important component of the inner mitochondrial membrane where it constitutes about 20% of the total lipid composition. It is essential for the optimal function of numerous enzymes that are involved in mitochondrial energy metabolism. (Wikipedia) Cardiolipin biosynthesis occurs mainly in the mitochondria, but there also exists an alternative synthesis route for CDP-diacylglycerol that takes place in the endoplasmic reticulum. This second route may supplement this pathway. All membrane-localized enzymes are coloured dark green in the image. First, dihydroxyacetone phosphate (or glycerone phosphate) from glycolysis is used by the cytosolic enzyme glycerol-3-phosphate dehydrogenase [NAD(+)] to synthesize sn-glycerol 3-phosphate. Second, the mitochondrial outer membrane enzyme glycerol-3-phosphate acyltransferase esterifies an acyl-group to the sn-1 position of sn-glycerol 3-phosphate to form 1-acyl-sn-glycerol 3-phosphate (lysophosphatidic acid or LPA). Third, the enzyme 1-acyl-sn-glycerol-3-phosphate acyltransferase converts LPA into phosphatidic acid (PA or 1,2-diacyl-sn-glycerol 3-phosphate) by esterifying an acyl-group to the sn-2 position of the glycerol backbone. PA is then transferred to the inner mitochondrial membrane to continue cardiolipin synthesis. Fourth, magnesium-dependent phosphatidate cytidylyltransferase catalyzes the conversion of PA into CDP-diacylglycerol. Fifth, CDP-diacylglycerol--glycerol-3-phosphate 3-phosphatidyltransferase synthesizes phosphatidylglycerophosphate (PGP). Sixth, phosphatidylglycerophosphatase and protein-tyrosine phosphatase dephosphorylates PGP to form phosphatidylglycerol (PG). Last, cardiolipin synthase catalyzes the synthesis of cardiolipin by transferring a phosphatidyl group from a second CDP-diacylglycerol to PG. It requires a divalent metal cation cofactor.